Peptidoglycan biosynthesis in Blautia obeum 2 (metagenomic species pangenome msp_0722)
Subsystem of Gut microbiome atlas model msp_0722, a genome-scale metabolic model of Blautia obeum 2 (metagenomic species pangenome msp_0722). It holds 8 reactions.
The model file names no subsystems; reactions are grouped by the subsystem or pathway that their identifiers have in BiGG, VMH, KEGG or MetaCyc, so a group may be only a fragment of its pathway.

reaction | equation | compartment | EC | gene rule | PMID
rxn03140: UDP-N-acetylmuramoyl-L-alanyl-D-glutamyl-L-lysine:alanyl-D-alanine | ATP + Ala-Ala + UDP-N-acetylmuramoyl-L-alanyl-D-glutamyl-L-lysine => ADP + Phosphate + H+ + UDP-N-acetylmuramoyl-L-alanyl-D-glutamyl-L-lysyl-D-alanyl-D-alanine | cytosol | 6.3.2.10 | - | -
rxn03141: UDP-N-acetylmuramoyl-L-alanyl-D-glutamyl-L-lysine:alanyl-D-alanine | ATP + Ala-Ala + UDP-N-acetylmuramoyl-L-alanyl-gamma-D-glutamyl-L-lysine => ADP + Phosphate + H+ + UDPMurAc(oyl-L-Ala-D-gamma-Glu-L-Lys-D-Ala-D-Ala) | cytosol | 6.3.2.10 | - | -
rxn03903: UDPMurAc(oyl-L-Ala-D-gamma-Glu-L-Lys-D-Ala-D-Ala):undecaprenyl- | Undecaprenylphosphate + UDPMurAc(oyl-L-Ala-D-gamma-Glu-L-Lys-D-Ala-D-Ala) <=> UMP + MurAc(oyl-L-Ala-D-gamma-Glu-L-Lys-D-Ala-D-Ala)-diphospho- undecaprenol | cytosol | 2.7.8.13 | - | -
rxn03904: UDPMurAc(oyl-L-Ala-D-gamma-Glu-L-Lys-D-Ala-D-Ala):undecaprenyl- | Undecaprenylphosphate + UDP-N-acetylmuramoyl-L-alanyl-D-glutamyl-6-carboxy-L-lysyl-D-alanyl- D-alanine <=> UMP + Undecaprenyl-diphospho-N-acetylmuramoyl-L-alanyl-D-glutamyl-meso-2-6-diaminopimeloyl-D-alanyl-D-alanine | cytosol | 2.7.8.13 | - | -
rxn03408: UDP-N-acetylglucosamine-N-acetylmuramyl-(pentapeptide)pyrophosphoryl-undecaprenol N-acetylglucosamine transferase | UDP-N-acetylglucosamine + Undecaprenyl-diphospho-N-acetylmuramoyl-L-alanyl-D-glutamyl-meso-2-6-diaminopimeloyl-D-alanyl-D-alanine <=> UDP + Undecaprenyl-diphospho-N-acetylmuramoyl--N-acetylglucosamine-L-ala-D-glu-meso-2-6-diaminopimeloyl-D-ala-D-ala | cytosol | 2.4.1.227 | - | -
rxn03933: UDP-N-acetylglucosamine-N-acetylmuramyl-(pentapeptide)pyrophosphoryl-undecaprenol N-acetylglucosamine transferase | UDP-N-acetylglucosamine + MurAc(oyl-L-Ala-D-gamma-Glu-L-Lys-D-Ala-D-Ala)-diphospho- undecaprenol <=> UDP + Undecaprenyl-diphospho-N-acetylmuramoyl-(N-acetylglucosamine)-L-alanyl-gamma-D-glutamyl-L-lysyl-D-alanyl-D-alanine | cytosol | 2.4.1.227 | - | -
rxn03407: Undecaprenyl-diphospho-N-acetylmuramoyl-(N-acetylglucosamine)- | ATP + NH3 + Undecaprenyl-diphospho-N-acetylmuramoyl-(N-acetylglucosamine)-L-alanyl-gamma-D-glutamyl-L-lysyl-D-alanyl-D-alanine => ADP + Phosphate + H+ + Undecaprenyl-diphospho-N-acetylmuramoyl-(N-acetylglucosamine)-L-alanyl-D-isoglutaminyl-L-lysyl-D-alanyl-D-alanine | cytosol | 6.3.1.2 | - | -
rxn03901: Undecaprenyl-diphosphate phosphohydrolase | H2O + Bactoprenyl diphosphate => Phosphate + H+ + Undecaprenylphosphate | cytosol | 3.6.1.27 | - | -